ethylbenzene degradation (anaerobic) in an organism or community that the file does not name
Subsystem of ecoli_k12_genome (kshitijtandon/fisabio-gapseq-workshop), a genome-scale metabolic model of an organism or community that the file does not name. It holds 19 reactions and 5 genes.

1. Succinyl-CoA:acetyl-CoA C-acyltransferase (rxn00598_c0), EC 2.3.1.16
   CoA + 3-Oxoadipyl-CoA → Acetyl-CoA + Succinyl-CoA  (cytosol)
   Genes: NP_415915.1 or NP_416728.1 or NP_416844.1 or NP_417321.2 or YP_026272.1
   KEGG R00829; MetaNetX MNXR94967

2. acetyl-CoA:propanoyl-CoA 2-C-acetyltransferase (rxn00676_c0), EC 2.3.1.16
   Acetyl-CoA + Propionyl-CoA ⇌ CoA + 2-Methylacetoacetyl-CoA  (cytosol)
   Genes: NP_415915.1 or NP_416728.1 or NP_416844.1 or NP_417321.2 or YP_026272.1
   KEGG R00927; MetaNetX MNXR95195

3. butanoyl-CoA:acetyl-CoA C-butanoyltransferase (rxn00874_c0), EC 2.3.1.16, 2.3.1.9
   Acetyl-CoA + Butyryl-CoA ⇌ CoA + 3-Oxohexanoyl-CoA  (cytosol)
   Genes: NP_415915.1 or NP_416728.1 or NP_416844.1 or NP_417321.2 or YP_026272.1
   KEGG R01177; MetaNetX MNXR95196

4. Octanoyl-CoA:acetyl-CoA C-acyltransferase (rxn02680_c0), EC 2.3.1.16
   Acetyl-CoA + Octanoyl-CoA ⇌ CoA + 3-Oxodecanoyl-CoA  (cytosol)
   Genes: NP_415915.1 or NP_416728.1 or NP_416844.1 or NP_417321.2 or YP_026272.1
   KEGG R03778; MetaNetX MNXR95198

5. myristoyl-CoA:acetylCoA C-myristoyltransferase (rxn02804_c0), EC 2.3.1.16
   Acetyl-CoA + Myristoyl-CoA ⇌ CoA + 3-Oxopalmitoyl-CoA  (cytosol)
   Genes: NP_415915.1 or NP_416728.1 or NP_416844.1 or NP_417321.2 or YP_026272.1
   KEGG R03991; MetaNetX MNXR95203

6. Decanoyl-CoA:acetyl-CoA C-acyltransferase (rxn03243_c0), EC 2.3.1.16
   Acetyl-CoA + Decanoyl-CoA ⇌ CoA + 3-Oxododecanoyl-CoA  (cytosol)
   Genes: NP_415915.1 or NP_416728.1 or NP_416844.1 or NP_417321.2 or YP_026272.1
   KEGG R04742; MetaNetX MNXR95200

7. Hexanoyl-CoA:acetyl-CoA C-acyltransferase (rxn03248_c0), EC 2.3.1.16
   Acetyl-CoA + Hexanoyl-CoA ⇌ CoA + 3-Oxooctanoyl-CoA  (cytosol)
   Genes: NP_415915.1 or NP_416728.1 or NP_416844.1 or NP_417321.2 or YP_026272.1
   KEGG R04747; MetaNetX MNXR109092

8. rxn03796 (rxn03796_c0), EC 2.3.1.16
   CoA + Benzoyl acetyl-CoA ⇌ H+ + Acetyl-CoA + Benzoyl-CoA  (cytosol)
   Genes: NP_415915.1 or NP_416728.1 or NP_416844.1 or NP_417321.2 or YP_026272.1
   KEGG R05506; MetaNetX MNXR109642

9. Acyl-CoA:acetyl-CoA C-acyltransferase (rxn05831_c0), EC 2.3.1.16
   Acetyl-CoA + Acyl-CoA ⇌ CoA + 3-Oxoacyl-CoA  (cytosol)
   Genes: NP_415915.1 or NP_416728.1 or NP_416844.1 or NP_417321.2 or YP_026272.1
   KEGG R00391; MetaNetX MNXR100928

10. Lauroyl-CoA:acetyl-CoA C-acyltransferase (rxn06510_c0), EC 2.3.1.16
   Acetyl-CoA + Lauroyl-CoA ⇌ CoA + 3-Oxotetradecanoyl-CoA  (cytosol)
   Genes: NP_415915.1 or NP_416728.1 or NP_416844.1 or NP_417321.2 or YP_026272.1
   KEGG R03858; MetaNetX MNXR95201

11. rxn07681 (rxn07681_c0), EC 2.3.1.16
   Acetyl-CoA + OPC6-CoA ⇌ CoA + 3-Oxo-OPC8-CoA  (cytosol)
   Genes: NP_415915.1 or NP_416728.1 or NP_416844.1 or NP_417321.2 or YP_026272.1
   KEGG R07891; MetaNetX MNXR111474

12. rxn07685 (rxn07685_c0), EC 2.3.1.16
   Acetyl-CoA + OPC4-CoA ⇌ CoA + 3-Oxo-OPC6-CoA  (cytosol)
   Genes: NP_415915.1 or NP_416728.1 or NP_416844.1 or NP_417321.2 or YP_026272.1
   KEGG R07895; MetaNetX MNXR111478

13. rxn07689 (rxn07689_c0), EC 2.3.1.16
   Acetyl-CoA + (+)-7-Isojasmonic acid CoA ⇌ CoA + 3-Oxo-OPC4-CoA  (cytosol)
   Genes: NP_415915.1 or NP_416728.1 or NP_416844.1 or NP_417321.2 or YP_026272.1
   KEGG R07899; MetaNetX MNXR111482

14. rxn07727 (rxn07727_c0), EC 2.3.1.16
   Acetyl-CoA + (4Z,7Z,10Z,13Z,16Z,19Z)-Docosahexaenoyl-CoA ⇌ CoA + (6Z,9Z,12Z,15Z,18Z,21Z)-3-Oxotetracosahexa-6,9,12,15,18,21-enoyl-CoA  (cytosol)
   Genes: NP_415915.1 or NP_416728.1 or NP_416844.1 or NP_417321.2 or YP_026272.1
   KEGG R07937; MetaNetX MNXR111520

15. rxn07743 (rxn07743_c0), EC 2.3.1.16
   Acetyl-CoA + (4Z,7Z,10Z,13Z,16Z)-Docosapentaenoyl-CoA ⇌ CoA + (6Z,9Z,12Z,15Z,18Z)-3-Oxotetracosapenta-6,9,12,15,18-enoyl-CoA  (cytosol)
   Genes: NP_415915.1 or NP_416728.1 or NP_416844.1 or NP_417321.2 or YP_026272.1
   KEGG R07953; MetaNetX MNXR111536

16. 7-methyl-3-oxo-6-octenoyl-CoA:acetyl-CoA C-acyltransferase (rxn07880_c0), EC 2.3.1.16
   CoA + 7-Methyl-3-oxo-6-octenoyl-CoA ⇌ Acetyl-CoA + 5-Methylhex-4-enoyl-CoA  (cytosol)
   Genes: NP_415915.1 or NP_416728.1 or NP_416844.1 or NP_417321.2 or YP_026272.1
   KEGG R08091; MetaNetX MNXR111670

17. 3-methylcrotonyl-CoA:acetyl-CoA C-acyltransferase (rxn07884_c0), EC 2.3.1.16
   CoA + 5-Methyl-3-oxo-4-hexenoyl-CoA ⇌ H+ + Acetyl-CoA + Dimethylacryloyl-CoA  (cytosol)
   Genes: NP_415915.1 or NP_416728.1 or NP_416844.1 or NP_417321.2 or YP_026272.1
   KEGG R08095; MetaNetX MNXR111674

18. acetyl-CoA C-acyltransferase, putative / 3-ketoacyl-CoA thiolase, putative (rxn03288_c0), EC 2.3.1.16
   CoA + 3alpha,7alpha-Dihydroxy-5beta-24-oxocholestanoyl-CoA → Propionyl-CoA + Chenodeoxyglycocholoyl-CoA  (cytosol)
   Genes: NP_415915.1 or NP_416728.1 or NP_416844.1 or NP_417321.2 or YP_026272.1

19. 3-ketoacyl-CoA thiolase (rxn08767_c0), EC 2.3.1.16
   CoA + 3-Oxostearoyl-CoA → H+ + Acetyl-CoA + Palmitoyl-CoA  (cytosol)
   Genes: NP_415915.1 or NP_416728.1 or NP_416844.1 or NP_417321.2 or YP_026272.1